One subsystem of EMBL GEMs Mycobacterium smegmatis str MC2 155, a genome-scale metabolic model of Mycobacterium smegmatis str MC2 155: 49 reactions and 44 genes.
The model file names no subsystems; reactions are grouped by the subsystem or pathway that their identifiers have in BiGG, VMH, KEGG or MetaCyc, so a group may be only a fragment of its pathway.

1. Acetyl-CoA acyltransferase (hexadecanoyl-CoA), (r)
   3-Oxooctadecanoyl-CoA + CoA ⇌ Acetyl-CoA + Palmitoyl-CoA (n-C16:0CoA)  (cytosol)
   Genes: YP_884786.1 or YP_886561.1 or YP_887330.1 or YP_889445.1

2. Acetyl-CoA C-acetyltransferase, EC 2.3.1.9
   2 Acetyl-CoA ⇌ Acetoacetyl-CoA + CoA  (cytosol)
   Genes: YP_884786.1 or YP_886262.1 or YP_886561.1 or YP_886576.1 or YP_887330.1 or YP_888135.1 or YP_889175.1 or YP_889445.1 or YP_889519.1

3. 3-hydroxyacyl-CoA dehydrogenase (acetoacetyl-CoA), EC 1.1.1.35
   Acetoacetyl-CoA + H+ + NADH ⇌ (S)-3-Hydroxybutanoyl-CoA + NAD+  (cytosol)
   Genes: YP_888392.1 or YP_888398.1 or YP_890999.1

4. 3-hydroxyacyl-CoA dehydratase (3-hydroxybutanoyl-CoA), EC 4.2.1.55
   (S)-3-Hydroxybutanoyl-CoA ⇌ Crotonoyl-CoA + H2O  (cytosol)
   Genes: YP_884903.1 or YP_886409.1 or YP_886579.1 or YP_887200.1 or YP_887454.1 or YP_887669.1 or YP_887696.1 or YP_888306.1 or YP_888401.1 or YP_889102.1 or YP_889523.1

5. Acyl-CoA dehydrogenase (butanoyl-CoA), EC 1.3.99.3
   Butanoyl-CoA + FAD ⇌ Crotonoyl-CoA + FADH2  (cytosol)
   Genes: YP_884524.1 or YP_884819.1 or YP_886355.1 or YP_886544.1 or YP_886559.1 or YP_888269.1 or YP_890219.1

6. 3-hydroxyacyl-CoA dehydrogenase (acetoacetyl-CoA), EC 1.1.1.35
   (S)-3-Hydroxybutanoyl-CoA + NAD+ → Acetoacetyl-CoA + H+ + NADH  (cytosol)
   Genes: YP_889429.1

7. 3-ketoacyl-CoA thiolase, EC 2.3.1.9
   Acetoacetyl-CoA + CoA → 2 Acetyl-CoA  (cytosol)
   Genes: YP_884786.1 or YP_887330.1 or YP_889445.1

8. Acetyl-CoA C-acyltransferase (butanoyl-CoA) (r), EC 2.3.1.9
   Acetyl-CoA + Butanoyl-CoA ⇌ 3-Oxohexanoyl-CoA + CoA  (cytosol)
   Genes: YP_884786.1 or YP_886561.1 or YP_887330.1 or YP_889445.1 or YP_889519.1

9. 3-hydroxyacyl-CoA dehydrogenase (3-oxohexanoyl-CoA), EC 1.1.1.35
   3-Oxohexanoyl-CoA + H+ + NADH ⇌ (S)-3-Hydroxyhexanoyl-CoA + NAD+  (cytosol)
   Genes: YP_888392.1 or YP_888398.1 or YP_890999.1

10. 3-hydroxyacyl-CoA dehydratase (3-hydroxyhexanoyl-CoA), EC 4.2.1.74
   (S)-3-Hydroxyhexanoyl-CoA ⇌ H2O + Trans-Hex-2-enoyl-CoA  (cytosol)
   Genes: YP_886409.1 or YP_886579.1 or YP_887200.1 or YP_887454.1 or YP_887669.1 or YP_887696.1 or YP_888306.1 or YP_888401.1 or YP_889032.1 or YP_889102.1 or YP_889523.1

11. Acyl-CoA dehydrogenase (hexanoyl-CoA), EC 1.3.99.3
   FAD + Hexanoyl-CoA (n-C6:0CoA) ⇌ FADH2 + Trans-Hex-2-enoyl-CoA  (cytosol)
   Genes: YP_884524.1 or YP_884819.1 or YP_886355.1 or YP_886544.1 or YP_886559.1 or YP_888269.1 or YP_890219.1

12. 3-hydroxyacyl-CoA dehydrogenase (3-oxohexanoyl-CoA), EC 1.1.1.35
   (S)-3-Hydroxyhexanoyl-CoA + NAD+ → 3-Oxohexanoyl-CoA + H+ + NADH  (cytosol)
   Genes: YP_889429.1

13. Acetyl-CoA C-acyltransferase (hexanoyl-CoA) (r), EC 2.3.1.9
   Acetyl-CoA + Hexanoyl-CoA (n-C6:0CoA) ⇌ 3-Oxooctanoyl-CoA + CoA  (cytosol)
   Genes: YP_884786.1 or YP_886561.1 or YP_887330.1 or YP_889445.1 or YP_889519.1

14. 3-hydroxyacyl-CoA dehydrogenase (3-oxooctanoyl-CoA), EC 1.1.1.35
   3-Oxooctanoyl-CoA + H+ + NADH ⇌ (S)-3-Hydroxyoctanoyl-CoA + NAD+  (cytosol)
   Genes: YP_888392.1 or YP_888398.1 or YP_890999.1

15. 3-hydroxyacyl-CoA dehydratase (3-hydroxyoctanoyl-CoA), EC 4.2.1.74
   (S)-3-Hydroxyoctanoyl-CoA ⇌ H2O + Trans-Oct-2-enoyl-CoA  (cytosol)
   Genes: YP_886409.1 or YP_886579.1 or YP_887200.1 or YP_887454.1 or YP_887669.1 or YP_887696.1 or YP_888306.1 or YP_888401.1 or YP_889032.1 or YP_889102.1 or YP_889523.1

16. Acyl-CoA dehydrogenase (octanoyl-CoA), EC 1.3.99.3
   FAD + Octanoyl-CoA (n-C8:0CoA) ⇌ FADH2 + Trans-Oct-2-enoyl-CoA  (cytosol)
   Genes: YP_884819.1 or YP_886355.1 or YP_886544.1 or YP_886559.1 or YP_888269.1 or YP_890219.1

17. 3-hydroxyacyl-CoA dehydrogenase (3-oxooctanoyl-CoA), EC 1.1.1.35
   (S)-3-Hydroxyoctanoyl-CoA + NAD+ → 3-Oxooctanoyl-CoA + H+ + NADH  (cytosol)
   Genes: YP_889429.1

18. Acetyl-CoA C-acyltransferase (octanoyl-CoA) (r), EC 2.3.1.9
   Acetyl-CoA + Octanoyl-CoA (n-C8:0CoA) ⇌ 3-Oxodecanoyl-CoA + CoA  (cytosol)
   Genes: YP_884786.1 or YP_886561.1 or YP_887330.1 or YP_889445.1 or YP_889519.1

19. 3-hydroxyacyl-CoA dehydrogenase (3-oxodecanoyl-CoA), EC 1.1.1.35
   3-Oxodecanoyl-CoA + H+ + NADH ⇌ (S)-3-Hydroxydecanoyl-CoA + NAD+  (cytosol)
   Genes: YP_888392.1 or YP_888398.1 or YP_890999.1

20. 3-hydroxyacyl-CoA dehydratase (3-hydroxydecanoyl-CoA), EC 4.2.1.74
   (S)-3-Hydroxydecanoyl-CoA ⇌ Trans-Dec-2-enoyl-CoA + H2O  (cytosol)
   Genes: YP_886409.1 or YP_886579.1 or YP_887200.1 or YP_887454.1 or YP_887669.1 or YP_887696.1 or YP_888306.1 or YP_888401.1 or YP_889032.1 or YP_889102.1 or YP_889523.1

21. Acyl-CoA dehydrogenase (decanoyl-CoA), EC 1.3.99.3
   Decanoyl-CoA (n-C10:0CoA) + FAD ⇌ Trans-Dec-2-enoyl-CoA + FADH2  (cytosol)
   Genes: YP_884819.1 or YP_886355.1 or YP_886544.1 or YP_886559.1 or YP_888269.1 or YP_890219.1

22. 3-hydroxyacyl-CoA dehydrogenase (3-oxodecanoyl-CoA), EC 1.1.1.35
   (S)-3-Hydroxydecanoyl-CoA + NAD+ → 3-Oxodecanoyl-CoA + H+ + NADH  (cytosol)
   Genes: YP_889429.1

23. Acetyl-CoA C-acyltransferase (dodecanoyl-CoA) (r), EC 2.3.1.9
   Acetyl-CoA + Dodecanoyl-CoA (n-C12:0CoA) ⇌ 3-Oxotetradecanoyl-CoA + CoA  (cytosol)
   Genes: YP_884786.1 or YP_886561.1 or YP_887330.1 or YP_889445.1 or YP_889519.1

24. 3-hydroxyacyl-CoA dehydrogenase (3-oxotetradecanoyl-CoA), EC 1.1.1.35
   3-Oxotetradecanoyl-CoA + H+ + NADH ⇌ (S)-3-Hydroxytetradecanoyl-CoA + NAD+  (cytosol)
   Genes: YP_888392.1 or YP_888398.1 or YP_890999.1

25. 3-hydroxyacyl-CoA dehydratase (3-hydroxytetradecanoyl-CoA), EC 4.2.1.74
   (S)-3-Hydroxytetradecanoyl-CoA ⇌ H2O + Trans-Tetradec-2-enoyl-CoA  (cytosol)
   Genes: YP_886409.1 or YP_886579.1 or YP_887200.1 or YP_887454.1 or YP_887669.1 or YP_887696.1 or YP_888306.1 or YP_888401.1 or YP_889032.1 or YP_889102.1 or YP_889523.1

26. Acyl-CoA dehydrogenase (tetradecanoyl-CoA), EC 1.3.99.3
   FAD + Tetradecanoyl-CoA (n-C14:0CoA) ⇌ FADH2 + Trans-Tetradec-2-enoyl-CoA  (cytosol)
   Genes: YP_884819.1 or YP_886355.1 or YP_886544.1 or YP_886559.1 or YP_888269.1 or YP_890219.1

27. 3-cis-2-trans-enoyl-CoA isomerase, EC 5.3.3.8
   Tetradecenoyl-CoA (n-C14:1CoA) ⇌ Trans-Tetradec-2-enoyl-CoA  (cytosol)
   Genes: YP_886409.1 or YP_886579.1 or YP_887200.1 or YP_887454.1 or YP_887669.1 or YP_887696.1 or YP_888306.1 or YP_888401.1 or YP_889102.1

28. 3-hydroxyacyl-CoA dehydrogenase (3-oxotetradecanoyl-CoA), EC 1.1.1.35
   (S)-3-Hydroxytetradecanoyl-CoA + NAD+ → 3-Oxotetradecanoyl-CoA + H+ + NADH  (cytosol)
   Genes: YP_889429.1

29. Acetyl-CoA C-acyltransferase (tetradecanoyl-CoA) (r), EC 2.3.1.9
   Acetyl-CoA + Tetradecanoyl-CoA (n-C14:0CoA) ⇌ 3-Oxohexadecanoyl-CoA + CoA  (cytosol)
   Genes: YP_884786.1 or YP_886561.1 or YP_887330.1 or YP_889445.1 or YP_889519.1

30. 3-hydroxyacyl-CoA dehydrogenase (3-oxohexadecanoyl-CoA), EC 1.1.1.35
   3-Oxohexadecanoyl-CoA + H+ + NADH ⇌ (S)-3-Hydroxyhexadecanoyl-CoA + NAD+  (cytosol)
   Genes: YP_888392.1 or YP_888398.1 or YP_890999.1

31. 3-hydroxyacyl-CoA dehydratase (3-hydroxyhexadecanoyl-CoA), EC 4.2.1.74
   (S)-3-Hydroxyhexadecanoyl-CoA ⇌ H2O + Trans-Hexadec-2-enoyl-CoA  (cytosol)
   Genes: YP_886409.1 or YP_886579.1 or YP_887200.1 or YP_887454.1 or YP_887669.1 or YP_887696.1 or YP_888306.1 or YP_888401.1 or YP_889032.1 or YP_889102.1 or YP_889523.1

32. Acyl-CoA dehydrogenase (hexadecanoyl-CoA), EC 1.3.99.3
   FAD + Palmitoyl-CoA (n-C16:0CoA) ⇌ FADH2 + Trans-Hexadec-2-enoyl-CoA  (cytosol)
   Genes: YP_884819.1 or YP_886355.1 or YP_886544.1 or YP_886559.1 or YP_888269.1 or YP_890219.1

33. 3-cis-2-trans-enoyl-CoA isomerase, EC 5.3.3.8
   Hexadecenoyl-CoA (n-C16:1CoA) ⇌ Trans-Hexadec-2-enoyl-CoA  (cytosol)
   Genes: YP_886409.1 or YP_886579.1 or YP_887200.1 or YP_887454.1 or YP_887669.1 or YP_887696.1 or YP_888306.1 or YP_888401.1 or YP_889102.1

34. 3-hydroxyacyl-CoA dehydrogenase (3-oxohexadecanoyl-CoA), EC 1.1.1.35
   (S)-3-Hydroxyhexadecanoyl-CoA + NAD+ → 3-Oxohexadecanoyl-CoA + H+ + NADH  (cytosol)
   Genes: YP_889429.1

35. Acetyl-CoA carboxylase, EC 6.4.1.2
   Acetyl-CoA + ATP + Bicarbonate → ADP + H+ + Malonyl-CoA + Phosphate  (cytosol)
   Genes: (YP_886184.1 and YP_886185.1) or (YP_886185.1 and YP_889876.1) or (YP_886283.1 and YP_890604.1)

36. Malonyl-CoA-ACP transacylase, EC 2.3.1.86
   Acyl carrier protein + Malonyl-CoA ⇌ CoA + Malonyl-[acyl-carrier protein]  (cytosol)
   Genes: YP_885748.1 or YP_888600.1 or YP_890839.1

37. Beta-ketoacyl-ACP synthase, EC 2.3.1.86
   Acetyl-ACP + H+ + Malonyl-[acyl-carrier protein] → Acyl carrier protein + Acetoacetyl-ACP + CO2  (cytosol)
   Genes: YP_885872.1 or YP_888242.1

38. Acetyl-CoA ACP transacylase, EC 2.3.1.86
   Acyl carrier protein + Acetyl-CoA ⇌ Acetyl-ACP + CoA  (cytosol)
   Genes: YP_885212.1 or YP_885872.1 or YP_888242.1

39. Beta-ketoacyl-ACP synthase (2), EC 2.3.1.180
   Acetyl-CoA + H+ + Malonyl-[acyl-carrier protein] → Acetoacetyl-ACP + CO2 + CoA  (cytosol)
   Genes: YP_885872.1 or YP_888241.1 or YP_888242.1

40. Malonyl-ACP decarboxylase, EC 4.1.1.87
   H+ + Malonyl-[acyl-carrier protein] → Acetyl-ACP + CO2  (cytosol)
   Genes: YP_888242.1

41. Acyl-CoA dehydrogenase (dodecanoyl-CoA), EC 1.3.99.3
   Dodecanoyl-CoA (n-C12:0CoA) + FAD → Trans-Dodec-2-enoyl-CoA + FADH2  (cytosol)
   Genes: YP_884819.1 or YP_886355.1 or YP_886544.1 or YP_886559.1 or YP_888269.1 or YP_890219.1

42. 3-hydroxyacyl-CoA dehydratase (3-hydroxydodecanoyl-CoA), EC 4.2.1.74
   (S)-3-Hydroxydodecanoyl-CoA ⇌ Trans-Dodec-2-enoyl-CoA + H2O  (cytosol)
   Genes: YP_886409.1 or YP_886579.1 or YP_887200.1 or YP_887454.1 or YP_887669.1 or YP_887696.1 or YP_888306.1 or YP_888401.1 or YP_889102.1 or YP_889523.1

43. Acyl-CoA dehydrogenase (octadecanoyl-CoA)
   FAD + Stearoyl-CoA (n-C18:0CoA) ⇌ FADH2 + Trans-Octadec-2-enoyl-CoA  (cytosol)
   Genes: YP_884819.1 or YP_886355.1 or YP_886544.1 or YP_886559.1 or YP_888269.1 or YP_890219.1

44. 3-cis-2-trans-enoyl-CoA isomerase, EC 5.3.3.8
   Octadecenoyl-CoA (n-C18:1CoA) ⇌ Trans-Octadec-2-enoyl-CoA  (cytosol)
   Genes: YP_886409.1 or YP_886579.1 or YP_887200.1 or YP_887454.1 or YP_887669.1 or YP_887696.1 or YP_888306.1 or YP_888401.1 or YP_889102.1

45. 3-hydroxyacyl-CoA dehydratase (3-hydroxyoctadecanoyl-CoA), EC 4.2.1.134
   (S)-3-Hydroxyoctadecanoyl-CoA ⇌ H2O + Trans-Octadec-2-enoyl-CoA  (cytosol)
   Genes: YP_886409.1 or YP_886579.1 or YP_887200.1 or YP_887454.1 or YP_887669.1 or YP_887696.1 or YP_888306.1 or YP_888401.1 or YP_889102.1

46. 3-hydroxyacyl-CoA dehydrogenase (3-oxooctadecanoyl-CoA), peroxisomal, EC 1.1.1.35
   3-Oxooctadecanoyl-CoA + H+ + NADH ⇌ (S)-3-Hydroxyoctadecanoyl-CoA + NAD+  (cytosol)
   Genes: YP_888392.1 or YP_888398.1 or YP_890999.1

47. Acetyl-CoA C-acyltransferase (decanoyl-CoA) (r), EC 2.3.1.9
   3-Oxododecanoyl-CoA + CoA → Acetyl-CoA + Decanoyl-CoA (n-C10:0CoA)  (cytosol)
   Genes: YP_884786.1 or YP_886561.1 or YP_887330.1 or YP_889445.1 or YP_889519.1

48. 3-hydroxyacyl-CoA dehydrogenase (3-oxododecanoyl-CoA), EC 1.1.1.35
   3-Oxododecanoyl-CoA + H+ + NADH ⇌ (S)-3-Hydroxydodecanoyl-CoA + NAD+  (cytosol)
   Genes: YP_888392.1 or YP_888398.1 or YP_890999.1

49. 3-hydroxyacyl-CoA dehydrogenase (3-oxododecanoyl-CoA), EC 1.1.1.35
   (S)-3-Hydroxydodecanoyl-CoA + NAD+ → 3-Oxododecanoyl-CoA + H+ + NADH  (cytosol)
   Genes: YP_889429.1

Subsystem: Membrane Lipid Metabolism